One subsystem of 518.0 (lanl/friendlyNets), a genome-scale metabolic model of Bordetella bronchiseptica: 5 reactions and 5 genes.
The model file names no subsystems; reactions are grouped by the subsystem or pathway that their identifiers have in BiGG, VMH, KEGG or MetaCyc, so a group may be only a fragment of its pathway.

- Glucose-1-phosphate + UTP → PPi + UDP-glucose in the cytosol. UTP:alpha-D-glucose-1-phosphate uridylyltransferase (EC 2.7.7.9), encoded by QIX99925.1.
- UDP-glucose + H2O + 2 NAD ⇌ UDPglucuronate + 2 NADH + 3 H+ in the cytosol. UDP-glucose:NAD+ 6-oxidoreductase (EC 1.1.1.22), encoded by QIY00697.1.
- 2-keto-3-deoxygluconate + NAD ⇌ 2,5-Diketo-3-deoxy-D-gluconate + NADH + H+ in the cytosol. 2-Dehydro-3-deoxy-D-gluconate:NAD+ 5-oxidoreductase (EC 1.1.1.125, 1.1.1.127), encoded by QIY02245.1.
- 2,5-Dioxopentanoate + H2O + NADP → NADPH + 2-Oxoglutarate + 2 H+ in the cytosol. 2,5-dioxopentanoate:NADP+ 5-oxidoreductase (EC 1.2.1.26, 1.2.1.3), encoded by QIY02215.1.
- L-Lyxitol + NADP ⇌ L-Arabinose + NADPH + H+ in the cytosol. L-Arabitol:NADP+ 1-oxidoreductase (EC 1.1.1.21), encoded by QIY02805.1.

Genes: QIY00697.1, QIX99925.1, QIY02245.1, QIY02215.1, QIY02805.1

Subsystem: Pentose and glucuronate interconversions